Metabolic pathways - Terriglobus roseus (part 1 of 7)
KEGG pathway trs01100
Organism: Terriglobus roseus (Prokaryotes > Bacteria > Acidobacteriota > Terriglobus)
Projected from a reference pathway through KEGG orthologs, so not all of it need apply to this organism.
Class: Pathway map

Fatty acid biosynthesis, elongation (module M00083, complete in this genome):
Step 1: Acetyl-[acyl-carrier protein] + Malonyl-[acyl-carrier protein] <=> Acetoacetyl-[acp]. Acetyl-[acyl-carrier protein] + Malonyl-[acyl-carrier protein] <=> Acetoacetyl-[acp] + CO2 + Acyl-carrier protein (R04355, EC 2.3.1.179). Catalysed by 3-oxoacyl-[acyl-carrier-protein] synthase II: Terro_0561.
Step 2: Acetoacetyl-[acp] <=> (3R)-3-Hydroxybutanoyl-[acyl-carrier protein]. (3R)-3-Hydroxybutanoyl-[acyl-carrier protein] + NADP+ <=> Acetoacetyl-[acp] + NADPH + H+ (R04533, EC 1.1.1.100). Catalysed by 3-oxoacyl-[acyl-carrier protein] reductase: Terro_0040, Terro_0041, Terro_1629, Terro_2702, Terro_3821, Terro_4112.
Step 3: (3R)-3-Hydroxybutanoyl-[acyl-carrier protein] <=> But-2-enoyl-[acyl-carrier protein]. (3R)-3-Hydroxybutanoyl-[acyl-carrier protein] <=> But-2-enoyl-[acyl-carrier protein] + H2O (R04428, EC 4.2.1.59). Catalysed by 3-hydroxyacyl-[acyl-carrier-protein] dehydratase: Terro_4099.
Step 4: But-2-enoyl-[acyl-carrier protein] <=> Butyryl-[acp]. Butyryl-[acp] + NAD+ <=> But-2-enoyl-[acyl-carrier protein] + NADH + H+ (R04429, EC 1.3.1.9). Catalysed by enoyl-[acyl-carrier protein] reductase I: Terro_3394. Alternatively: Butyryl-[acp] + NADP+ <=> But-2-enoyl-[acyl-carrier protein] + NADPH + H+ (R04430, EC 1.3.1.10). Catalysed by enoyl-[acyl-carrier protein] reductase I: Terro_3394.
Step 5: Butyryl-[acp] + Malonyl-[acyl-carrier protein] <=> 3-Oxohexanoyl-[acp]. Butyryl-[acp] + Malonyl-[acyl-carrier protein] <=> 3-Oxohexanoyl-[acp] + CO2 + Acyl-carrier protein (R04952, EC 2.3.1.179). Catalysed by 3-oxoacyl-[acyl-carrier-protein] synthase II: Terro_0561.
Step 6: 3-Oxohexanoyl-[acp] <=> (3R)-3-Hydroxyhexanoyl-[acyl-carrier protein]. (3R)-3-Hydroxyhexanoyl-[acyl-carrier protein] + NADP+ <=> 3-Oxohexanoyl-[acp] + NADPH + H+ (R04953, EC 1.1.1.100). Catalysed by 3-oxoacyl-[acyl-carrier protein] reductase: Terro_0040, Terro_0041, Terro_1629, Terro_2702, Terro_3821, Terro_4112.
Step 7: (3R)-3-Hydroxyhexanoyl-[acyl-carrier protein] <=> trans-Hex-2-enoyl-[acp]. (3R)-3-Hydroxyhexanoyl-[acyl-carrier protein] <=> trans-Hex-2-enoyl-[acp] + H2O (R04954, EC 4.2.1.59). Catalysed by 3-hydroxyacyl-[acyl-carrier-protein] dehydratase: Terro_4099.
Step 8: trans-Hex-2-enoyl-[acp] <=> Hexanoyl-[acp]. Hexanoyl-[acp] + NAD+ <=> trans-Hex-2-enoyl-[acp] + NADH + H+ (R04955, EC 1.3.1.9). Catalysed by enoyl-[acyl-carrier protein] reductase I: Terro_3394. Alternatively: Hexanoyl-[acp] + NADP+ <=> trans-Hex-2-enoyl-[acp] + NADPH + H+ (R04956, EC 1.3.1.10). Catalysed by enoyl-[acyl-carrier protein] reductase I: Terro_3394.
Step 9: Hexanoyl-[acp] + Malonyl-[acyl-carrier protein] <=> 3-Oxooctanoyl-[acp]. Hexanoyl-[acp] + Malonyl-[acyl-carrier protein] <=> 3-Oxooctanoyl-[acp] + CO2 + Acyl-carrier protein (R04957, EC 2.3.1.179). Catalysed by 3-oxoacyl-[acyl-carrier-protein] synthase II: Terro_0561.
Step 10: 3-Oxooctanoyl-[acp] <=> (3R)-3-Hydroxyoctanoyl-[acyl-carrier protein]. (3R)-3-Hydroxyoctanoyl-[acyl-carrier protein] + NADP+ <=> 3-Oxooctanoyl-[acp] + NADPH + H+ (R04536, EC 1.1.1.100). Catalysed by 3-oxoacyl-[acyl-carrier protein] reductase: Terro_0040, Terro_0041, Terro_1629, Terro_2702, Terro_3821, Terro_4112.
Step 11: (3R)-3-Hydroxyoctanoyl-[acyl-carrier protein] <=> trans-Oct-2-enoyl-[acp]. (3R)-3-Hydroxyoctanoyl-[acyl-carrier protein] <=> trans-Oct-2-enoyl-[acp] + H2O (R04537, EC 4.2.1.59). Catalysed by 3-hydroxyacyl-[acyl-carrier-protein] dehydratase: Terro_4099.
Step 12: trans-Oct-2-enoyl-[acp] <=> Octanoyl-[acp]. Octanoyl-[acp] + NAD+ <=> trans-Oct-2-enoyl-[acp] + NADH + H+ (R04958, EC 1.3.1.9). Catalysed by enoyl-[acyl-carrier protein] reductase I: Terro_3394. Alternatively: Octanoyl-[acp] + NADP+ <=> trans-Oct-2-enoyl-[acp] + NADPH + H+ (R04959, EC 1.3.1.10). Catalysed by enoyl-[acyl-carrier protein] reductase I: Terro_3394.
Step 13: Octanoyl-[acp] + Malonyl-[acyl-carrier protein] <=> 3-Oxodecanoyl-[acp]. Octanoyl-[acp] + Malonyl-[acyl-carrier protein] <=> 3-Oxodecanoyl-[acp] + CO2 + Acyl-carrier protein (R04960, EC 2.3.1.179). Catalysed by 3-oxoacyl-[acyl-carrier-protein] synthase II: Terro_0561.
Step 14: 3-Oxodecanoyl-[acp] <=> (3R)-3-Hydroxydecanoyl-[acyl-carrier protein]. (3R)-3-Hydroxydecanoyl-[acyl-carrier protein] + NADP+ <=> 3-Oxodecanoyl-[acp] + NADPH (R04534, EC 1.1.1.100). Catalysed by 3-oxoacyl-[acyl-carrier protein] reductase: Terro_0040, Terro_0041, Terro_1629, Terro_2702, Terro_3821, Terro_4112.
Step 15: (3R)-3-Hydroxydecanoyl-[acyl-carrier protein] <=> trans-Dec-2-enoyl-[acp]. (3R)-3-Hydroxydecanoyl-[acyl-carrier protein] <=> trans-Dec-2-enoyl-[acp] + H2O (R04535, EC 4.2.1.59). Catalysed by 3-hydroxyacyl-[acyl-carrier-protein] dehydratase: Terro_4099.
Step 16: trans-Dec-2-enoyl-[acp] <=> Decanoyl-[acp]. Decanoyl-[acp] + NAD+ <=> trans-Dec-2-enoyl-[acp] + NADH + H+ (R04961, EC 1.3.1.9). Catalysed by enoyl-[acyl-carrier protein] reductase I: Terro_3394. Alternatively: Decanoyl-[acp] + NADP+ <=> trans-Dec-2-enoyl-[acp] + NADPH + H+ (R04962, EC 1.3.1.10). Catalysed by enoyl-[acyl-carrier protein] reductase I: Terro_3394.
Step 17: Decanoyl-[acp] + Malonyl-[acyl-carrier protein] <=> 3-Oxododecanoyl-[acp]. Decanoyl-[acp] + Malonyl-[acyl-carrier protein] <=> 3-Oxododecanoyl-[acp] + CO2 + Acyl-carrier protein (R04963, EC 2.3.1.179). Catalysed by 3-oxoacyl-[acyl-carrier-protein] synthase II: Terro_0561.
Step 18: 3-Oxododecanoyl-[acp] <=> (3R)-3-Hydroxydodecanoyl-[acyl-carrier protein]. (3R)-3-Hydroxydodecanoyl-[acyl-carrier protein] + NADP+ <=> 3-Oxododecanoyl-[acp] + NADPH + H+ (R04964, EC 1.1.1.100). Catalysed by 3-oxoacyl-[acyl-carrier protein] reductase: Terro_0040, Terro_0041, Terro_1629, Terro_2702, Terro_3821, Terro_4112.
Step 19: (3R)-3-Hydroxydodecanoyl-[acyl-carrier protein] <=> trans-Dodec-2-enoyl-[acp]. (3R)-3-Hydroxydodecanoyl-[acyl-carrier protein] <=> trans-Dodec-2-enoyl-[acp] + H2O (R04965, EC 4.2.1.59). Catalysed by 3-hydroxyacyl-[acyl-carrier-protein] dehydratase: Terro_4099.
Step 20: trans-Dodec-2-enoyl-[acp] <=> Dodecanoyl-[acyl-carrier protein]. Dodecanoyl-[acyl-carrier protein] + NAD+ <=> trans-Dodec-2-enoyl-[acp] + NADH + H+ (R04724, EC 1.3.1.9). Catalysed by enoyl-[acyl-carrier protein] reductase I: Terro_3394. Alternatively: Dodecanoyl-[acyl-carrier protein] + NADP+ <=> trans-Dodec-2-enoyl-[acp] + NADPH + H+ (R04725, EC 1.3.1.10). Catalysed by enoyl-[acyl-carrier protein] reductase I: Terro_3394.
Step 21: Dodecanoyl-[acyl-carrier protein] + Malonyl-[acyl-carrier protein] <=> 3-Oxotetradecanoyl-[acp]. Dodecanoyl-[acyl-carrier protein] + Malonyl-[acyl-carrier protein] <=> 3-Oxotetradecanoyl-[acp] + CO2 + Acyl-carrier protein (R04726, EC 2.3.1.179). Catalysed by 3-oxoacyl-[acyl-carrier-protein] synthase II: Terro_0561.
Step 22: 3-Oxotetradecanoyl-[acp] <=> (3R)-3-Hydroxytetradecanoyl-[acyl-carrier protein]. (3R)-3-Hydroxytetradecanoyl-[acyl-carrier protein] + NADP+ <=> 3-Oxotetradecanoyl-[acp] + NADPH + H+ (R04566, EC 1.1.1.100). Catalysed by 3-oxoacyl-[acyl-carrier protein] reductase: Terro_0040, Terro_0041, Terro_1629, Terro_2702, Terro_3821, Terro_4112.
Step 23: (3R)-3-Hydroxytetradecanoyl-[acyl-carrier protein] <=> trans-Tetradec-2-enoyl-[acp]. (3R)-3-Hydroxytetradecanoyl-[acyl-carrier protein] <=> trans-Tetradec-2-enoyl-[acp] + H2O (R04568, EC 4.2.1.59). Catalysed by 3-hydroxyacyl-[acyl-carrier-protein] dehydratase: Terro_4099.
Step 24: trans-Tetradec-2-enoyl-[acp] <=> Tetradecanoyl-[acp]. Tetradecanoyl-[acp] + NAD+ <=> trans-Tetradec-2-enoyl-[acp] + NADH + H+ (R04966, EC 1.3.1.9). Catalysed by enoyl-[acyl-carrier protein] reductase I: Terro_3394. Alternatively: Tetradecanoyl-[acp] + NADP+ <=> trans-Tetradec-2-enoyl-[acp] + NADPH + H+ (R04967, EC 1.3.1.10). Catalysed by enoyl-[acyl-carrier protein] reductase I: Terro_3394.
Step 25: Tetradecanoyl-[acp] + Malonyl-[acyl-carrier protein] <=> 3-Oxohexadecanoyl-[acp]. Tetradecanoyl-[acp] + Malonyl-[acyl-carrier protein] <=> 3-Oxohexadecanoyl-[acp] + CO2 + Acyl-carrier protein (R04968, EC 2.3.1.179). Catalysed by 3-oxoacyl-[acyl-carrier-protein] synthase II: Terro_0561.
Step 26: 3-Oxohexadecanoyl-[acp] <=> (3R)-3-Hydroxypalmitoyl-[acyl-carrier protein]. (3R)-3-Hydroxypalmitoyl-[acyl-carrier protein] + NADP+ <=> 3-Oxohexadecanoyl-[acp] + NADPH + H+ (R04543, EC 1.1.1.100). Catalysed by 3-oxoacyl-[acyl-carrier protein] reductase: Terro_0040, Terro_0041, Terro_1629, Terro_2702, Terro_3821, Terro_4112.
Step 27: (3R)-3-Hydroxypalmitoyl-[acyl-carrier protein] <=> trans-Hexadec-2-enoyl-[acp]. (3R)-3-Hydroxypalmitoyl-[acyl-carrier protein] <=> trans-Hexadec-2-enoyl-[acp] + H2O (R04544, EC 4.2.1.59). Catalysed by 3-hydroxyacyl-[acyl-carrier-protein] dehydratase: Terro_4099.
Step 28: trans-Hexadec-2-enoyl-[acp] <=> Hexadecanoyl-[acp]. Hexadecanoyl-[acp] + NAD+ <=> trans-Hexadec-2-enoyl-[acp] + NADH + H+ (R04969, EC 1.3.1.9). Catalysed by enoyl-[acyl-carrier protein] reductase I: Terro_3394. Alternatively: Hexadecanoyl-[acp] + NADP+ <=> trans-Hexadec-2-enoyl-[acp] + NADPH + H+ (R04970, EC 1.3.1.10). Catalysed by enoyl-[acyl-carrier protein] reductase I: Terro_3394.

Pentose phosphate pathway (Pentose phosphate cycle) (module M00004, complete in this genome):
Step 1: beta-D-Glucose 6-phosphate <=> D-Glucono-1,5-lactone 6-phosphate. beta-D-Glucose 6-phosphate + NADP+ <=> D-Glucono-1,5-lactone 6-phosphate + NADPH + H+ (R02736, EC 1.1.1.363, 1.1.1.49). Catalysed by glucose-6-phosphate 1-dehydrogenase: Terro_0998, Terro_1020. Alternatively: beta-D-Glucose 6-phosphate + NAD+ <=> D-Glucono-1,5-lactone 6-phosphate + NADH + H+ (R10907, EC 1.1.1.363). Catalysed by glucose-6-phosphate 1-dehydrogenase: Terro_0998, Terro_1020.
Step 2: D-Glucono-1,5-lactone 6-phosphate <=> 6-Phospho-D-gluconate. D-Glucono-1,5-lactone 6-phosphate + H2O <=> 6-Phospho-D-gluconate (R02035, EC 3.1.1.31). Catalysed by 6-phosphogluconolactonase: Terro_0999; 6-phosphogluconolactonase: Terro_0243, Terro_0244, Terro_0246, Terro_2007, Terro_2373.
Step 3: 6-Phospho-D-gluconate <=> D-Ribulose 5-phosphate. 6-Phospho-D-gluconate + NADP+ <=> D-Ribulose 5-phosphate + CO2 + NADPH + H+ (R01528, EC 1.1.1.44). Catalysed by 6-phosphogluconate dehydrogenase: Terro_0997, Terro_4087. Alternatively: 6-Phospho-D-gluconate + NAD+ <=> D-Ribulose 5-phosphate + CO2 + NADH + H+ (R10221, EC 1.1.1.343). Catalysed by 6-phosphogluconate dehydrogenase: Terro_0997, Terro_4087.
Step 4: D-Ribulose 5-phosphate <=> D-Xylulose 5-phosphate (R01529, EC 5.1.3.1). Catalysed by ribulose-phosphate 3-epimerase: Terro_3268.
Step 5: From the product of step 3: D-Ribulose 5-phosphate <=> D-Ribose 5-phosphate. D-Ribose 5-phosphate <=> D-Ribulose 5-phosphate (R01056, EC 5.3.1.6). Catalysed by ribose 5-phosphate isomerase A: Terro_0034.
Step 6: D-Ribose 5-phosphate + D-Xylulose 5-phosphate <=> Sedoheptulose 7-phosphate + D-Glyceraldehyde 3-phosphate. Sedoheptulose 7-phosphate + D-Glyceraldehyde 3-phosphate <=> D-Ribose 5-phosphate + D-Xylulose 5-phosphate (R01641, EC 2.2.1.1). Catalysed by transketolase: Terro_0995.
Step 7: Sedoheptulose 7-phosphate + D-Glyceraldehyde 3-phosphate <=> D-Erythrose 4-phosphate + D-Fructose 6-phosphate (R08575, EC 2.2.1.2). Catalysed by transaldolase: Terro_4182.
Step 8: D-Erythrose 4-phosphate + D-Xylulose 5-phosphate <=> D-Fructose 6-phosphate + D-Glyceraldehyde 3-phosphate. D-Fructose 6-phosphate + D-Glyceraldehyde 3-phosphate <=> D-Erythrose 4-phosphate + D-Xylulose 5-phosphate (R01067, EC 2.2.1.1). Catalysed by transketolase: Terro_0995.
Step 9: D-Fructose 6-phosphate <=> alpha-D-Glucose 6-phosphate. alpha-D-Glucose 6-phosphate <=> D-Fructose 6-phosphate (R13199, EC 5.3.1.9). Catalysed by glucose-6-phosphate isomerase: Terro_1592.
Step 10: alpha-D-Glucose 6-phosphate <=> beta-D-Glucose 6-phosphate (R02739, EC 5.1.3.15, 5.3.1.9). Catalysed by glucose-6-phosphate 1-epimerase: Terro_0033; glucose-6-phosphate isomerase: Terro_1592.

Valine/isoleucine biosynthesis, pyruvate => valine / 2-oxobutanoate => isoleucine (module M00019, complete in this genome):
Step 1: Pyruvate <=> (S)-2-Acetolactate. (S)-2-Acetolactate + CO2 <=> 2 Pyruvate (R00226, EC 2.2.1.6). Catalysed by acetolactate synthase I/II/III large subunit: Terro_0977, Terro_1631, Terro_3481; acetolactate synthase I/III small subunit: Terro_3483.
Step 2: (S)-2-Acetolactate <=> 3-Hydroxy-3-methyl-2-oxobutanoic acid (R05071, EC 1.1.1.86). Catalysed by ketol-acid reductoisomerase: Terro_3484.
Step 3: 3-Hydroxy-3-methyl-2-oxobutanoic acid => (R)-2,3-Dihydroxy-3-methylbutanoate. (R)-2,3-Dihydroxy-3-methylbutanoate + NADP+ <=> 3-Hydroxy-3-methyl-2-oxobutanoic acid + NADPH + H+ (R04440, EC 1.1.1.86). Catalysed by ketol-acid reductoisomerase: Terro_3484.
* Alternative to steps 2-3: (S)-2-Acetolactate => (R)-2,3-Dihydroxy-3-methylbutanoate. (R)-2,3-Dihydroxy-3-methylbutanoate + NADP+ <=> (S)-2-Acetolactate + NADPH + H+ (R04439, EC 1.1.1.86). Catalysed by ketol-acid reductoisomerase: Terro_3484.
Step 4: (R)-2,3-Dihydroxy-3-methylbutanoate <=> 3-Methyl-2-oxobutanoic acid. (R)-2,3-Dihydroxy-3-methylbutanoate <=> 3-Methyl-2-oxobutanoic acid + H2O (R04441, EC 4.2.1.9). Catalysed by dihydroxy-acid dehydratase: Terro_3479.
Step 5: 3-Methyl-2-oxobutanoic acid <=> L-Valine. L-Valine + 2-Oxoglutarate <=> 3-Methyl-2-oxobutanoic acid + L-Glutamate (R01214, EC 2.6.1.42). Catalysed by branched-chain amino acid aminotransferase: Terro_0821.
Step 6: New starting compound: 2-Oxobutanoate <=> (S)-2-Aceto-2-hydroxybutanoate. Pyruvate + 2-Oxobutanoate <=> (S)-2-Aceto-2-hydroxybutanoate + CO2 (R08648, EC 2.2.1.6). Catalysed by acetolactate synthase I/II/III large subunit: Terro_0977, Terro_1631, Terro_3481; acetolactate synthase I/III small subunit: Terro_3483.
Step 7: (S)-2-Aceto-2-hydroxybutanoate <=> (R)-3-Hydroxy-3-methyl-2-oxopentanoate (R05069, EC 1.1.1.86). Catalysed by ketol-acid reductoisomerase: Terro_3484.
Step 8: (R)-3-Hydroxy-3-methyl-2-oxopentanoate => (R)-2,3-Dihydroxy-3-methylpentanoate. (R)-2,3-Dihydroxy-3-methylpentanoate + NADP+ <=> (R)-3-Hydroxy-3-methyl-2-oxopentanoate + NADPH + H+ (R05068, EC 1.1.1.86). Catalysed by ketol-acid reductoisomerase: Terro_3484.
Step 9: (R)-2,3-Dihydroxy-3-methylpentanoate <=> (S)-3-Methyl-2-oxopentanoic acid. (R)-2,3-Dihydroxy-3-methylpentanoate <=> (S)-3-Methyl-2-oxopentanoic acid + H2O (R05070, EC 4.2.1.9). Catalysed by dihydroxy-acid dehydratase: Terro_3479.
Step 10: (S)-3-Methyl-2-oxopentanoic acid <=> L-Isoleucine. L-Isoleucine + 2-Oxoglutarate <=> (S)-3-Methyl-2-oxopentanoic acid + L-Glutamate (R02199, EC 2.6.1.42). Catalysed by branched-chain amino acid aminotransferase: Terro_0821.

De novo purine biosynthesis, PRPP + glutamine => IMP (module M00048, complete in this genome):
Step 1: 5-Phospho-alpha-D-ribose 1-diphosphate + L-Glutamine <=> 5-Phosphoribosylamine. 5-Phosphoribosylamine + Diphosphate + L-Glutamate <=> L-Glutamine + 5-Phospho-alpha-D-ribose 1-diphosphate + H2O (R01072, EC 2.4.2.14). Catalysed by amidophosphoribosyltransferase: Terro_4060.
Step 2: 5-Phosphoribosylamine <=> 5'-Phosphoribosylglycinamide. ATP + 5-Phosphoribosylamine + Glycine <=> ADP + Orthophosphate + 5'-Phosphoribosylglycinamide (R04144, EC 6.3.4.13). Catalysed by phosphoribosylamine---glycine ligase: Terro_0339.
Step 3: 5'-Phosphoribosylglycinamide <=> 5'-Phosphoribosyl-N-formylglycinamide. 10-Formyltetrahydrofolate + 5'-Phosphoribosylglycinamide <=> Tetrahydrofolate + 5'-Phosphoribosyl-N-formylglycinamide (R04325, EC 2.1.2.2). Catalysed by phosphoribosylglycinamide formyltransferase 1: Terro_0989.
Step 4: 5'-Phosphoribosyl-N-formylglycinamide <=> 2-(Formamido)-N1-(5'-phosphoribosyl)acetamidine. ATP + 5'-Phosphoribosyl-N-formylglycinamide + L-Glutamine + H2O <=> ADP + Orthophosphate + 2-(Formamido)-N1-(5'-phosphoribosyl)acetamidine + L-Glutamate (R04463, EC 6.3.5.3). Catalysed by phosphoribosylformylglycinamidine synthase subunit PurS: Terro_4219; phosphoribosylformylglycinamidine synthase subunit PurQ / glutaminase: Terro_1645; phosphoribosylformylglycinamidine synthase subunit PurL: Terro_4061.
Step 5: 2-(Formamido)-N1-(5'-phosphoribosyl)acetamidine <=> Aminoimidazole ribotide. ATP + 2-(Formamido)-N1-(5'-phosphoribosyl)acetamidine <=> ADP + Orthophosphate + Aminoimidazole ribotide (R04208, EC 6.3.3.1). Catalysed by phosphoribosylformylglycinamidine cyclo-ligase: Terro_0990.
Step 6: Aminoimidazole ribotide <=> 5-Carboxyamino-1-(5-phospho-D-ribosyl)imidazole. ATP + Aminoimidazole ribotide + HCO3- <=> ADP + Orthophosphate + 5-Carboxyamino-1-(5-phospho-D-ribosyl)imidazole (R07404, EC 6.3.4.18). Catalysed by 5-(carboxyamino)imidazole ribonucleotide synthase: Terro_0147.
Step 7: 5-Carboxyamino-1-(5-phospho-D-ribosyl)imidazole <=> 1-(5-Phospho-D-ribosyl)-5-amino-4-imidazolecarboxylate (R07405, EC 5.4.99.18). Catalysed by 5-(carboxyamino)imidazole ribonucleotide mutase: Terro_0146.
Step 8: 1-(5-Phospho-D-ribosyl)-5-amino-4-imidazolecarboxylate <=> 1-(5'-Phosphoribosyl)-5-amino-4-(N-succinocarboxamide)-imidazole. ATP + 1-(5-Phospho-D-ribosyl)-5-amino-4-imidazolecarboxylate + L-Aspartate <=> ADP + Orthophosphate + 1-(5'-Phosphoribosyl)-5-amino-4-(N-succinocarboxamide)-imidazole (R04591, EC 6.3.2.6). Catalysed by phosphoribosylaminoimidazole-succinocarboxamide synthase: Terro_1794.
Step 9: 1-(5'-Phosphoribosyl)-5-amino-4-(N-succinocarboxamide)-imidazole <=> 1-(5'-Phosphoribosyl)-5-amino-4-imidazolecarboxamide. 1-(5'-Phosphoribosyl)-5-amino-4-(N-succinocarboxamide)-imidazole <=> Fumarate + 1-(5'-Phosphoribosyl)-5-amino-4-imidazolecarboxamide (R04559, EC 4.3.2.2). Catalysed by adenylosuccinate lyase: Terro_1802.
Step 10: 1-(5'-Phosphoribosyl)-5-amino-4-imidazolecarboxamide <=> 1-(5'-Phosphoribosyl)-5-formamido-4-imidazolecarboxamide. 10-Formyltetrahydrofolate + 1-(5'-Phosphoribosyl)-5-amino-4-imidazolecarboxamide <=> Tetrahydrofolate + 1-(5'-Phosphoribosyl)-5-formamido-4-imidazolecarboxamide (R04560, EC 2.1.2.3). Catalysed by phosphoribosylaminoimidazolecarboxamide formyltransferase / IMP cyclohydrolase: Terro_3422.
Step 11: 1-(5'-Phosphoribosyl)-5-formamido-4-imidazolecarboxamide <=> IMP. IMP + H2O <=> 1-(5'-Phosphoribosyl)-5-formamido-4-imidazolecarboxamide (R01127, EC 3.5.4.10). Catalysed by phosphoribosylaminoimidazolecarboxamide formyltransferase / IMP cyclohydrolase: Terro_3422.

Deoxyribonucleotide biosynthesis, ADP/GDP/CDP/UDP => dATP/dGTP/dCTP/dUTP (module M00053, complete in this genome):
Step 1: ADP <=> dADP. dADP + Thioredoxin disulfide + H2O <=> Thioredoxin + ADP (R02017, EC 1.17.4.1). Catalysed by ribonucleoside-diphosphate reductase alpha chain: Terro_2067, Terro_2434; ribonucleoside-diphosphate reductase beta chain: Terro_2068, Terro_2435.
Step 2: dADP <=> dATP. ATP + dADP <=> ADP + dATP (R01137, EC 2.7.4.6). Catalysed by nucleoside-diphosphate kinase: Terro_0834.
Step 3: New starting compound: GDP <=> dGDP. dGDP + Thioredoxin disulfide + H2O <=> GDP + Thioredoxin (R02019, EC 1.17.4.1). Catalysed by ribonucleoside-diphosphate reductase alpha chain: Terro_2067, Terro_2434; ribonucleoside-diphosphate reductase beta chain: Terro_2068, Terro_2435.
Step 4: dGDP <=> dGTP. ATP + dGDP <=> ADP + dGTP (R01857, EC 2.7.4.6). Catalysed by nucleoside-diphosphate kinase: Terro_0834.
Step 5: New starting compound: CDP <=> dCDP. dCDP + Thioredoxin disulfide + H2O <=> Thioredoxin + CDP (R02024, EC 1.17.4.1). Catalysed by ribonucleoside-diphosphate reductase alpha chain: Terro_2067, Terro_2434; ribonucleoside-diphosphate reductase beta chain: Terro_2068, Terro_2435.
Step 6: dCDP <=> dCTP. ATP + dCDP <=> ADP + dCTP (R02326, EC 2.7.4.6). Catalysed by nucleoside-diphosphate kinase: Terro_0834.
Step 7: New starting compound: UDP <=> dUDP. dUDP + Thioredoxin disulfide + H2O <=> Thioredoxin + UDP (R02018, EC 1.17.4.1). Catalysed by ribonucleoside-diphosphate reductase alpha chain: Terro_2067, Terro_2434; ribonucleoside-diphosphate reductase beta chain: Terro_2068, Terro_2435.
Step 8: dUDP <=> dUTP. ATP + dUDP <=> ADP + dUTP (R02331, EC 2.7.4.6). Catalysed by nucleoside-diphosphate kinase: Terro_0834.

PreQ1 biosynthesis, GTP => 7-Aminomethyl-7-deazaguanine (module M00988, complete in this genome):
Step 1: GTP <=> Formamidopyrimidine nucleoside triphosphate. GTP + H2O <=> Formamidopyrimidine nucleoside triphosphate (R00428, EC 3.5.4.16). Catalysed by GTP cyclohydrolase IA: Terro_2270, Terro_2634.
Step 2: Formamidopyrimidine nucleoside triphosphate <=> 2,5-Diaminopyrimidine nucleoside triphosphate. Formamidopyrimidine nucleoside triphosphate + H2O <=> 2,5-Diaminopyrimidine nucleoside triphosphate + Formate (R05046, EC 3.5.4.16). Catalysed by GTP cyclohydrolase IA: Terro_2270, Terro_2634.
Step 3: 2,5-Diaminopyrimidine nucleoside triphosphate <=> 2,5-Diamino-6-(5'-triphosphoryl-3',4'-trihydroxy-2'-oxopentyl)-amino-4-oxopyrimidine (R05048, EC 3.5.4.16). Catalysed by GTP cyclohydrolase IA: Terro_2270, Terro_2634.
Step 4: 2,5-Diamino-6-(5'-triphosphoryl-3',4'-trihydroxy-2'-oxopentyl)-amino-4-oxopyrimidine <=> 7,8-Dihydroneopterin 3'-triphosphate. 7,8-Dihydroneopterin 3'-triphosphate + H2O <=> 2,5-Diamino-6-(5'-triphosphoryl-3',4'-trihydroxy-2'-oxopentyl)-amino-4-oxopyrimidine (R04639, EC 3.5.4.16). Catalysed by GTP cyclohydrolase IA: Terro_2270, Terro_2634.
Step 5: 7,8-Dihydroneopterin 3'-triphosphate <=> 6-Carboxy-5,6,7,8-tetrahydropterin. 7,8-Dihydroneopterin 3'-triphosphate + H2O <=> 6-Carboxy-5,6,7,8-tetrahydropterin + Acetaldehyde + Triphosphate (R09959, EC 4.1.2.50). Catalysed by 6-pyruvoyltetrahydropterin/6-carboxytetrahydropterin synthase: Terro_0526, Terro_2271, Terro_2272, Terro_2635, Terro_2636.
Step 6: 6-Carboxy-5,6,7,8-tetrahydropterin <=> 7-Carboxy-7-carbaguanine. 6-Carboxy-5,6,7,8-tetrahydropterin <=> 7-Carboxy-7-carbaguanine + Ammonia (R10002, EC 4.3.99.3). Catalysed by 7-carboxy-7-deazaguanine synthase: Terro_0527.
Step 7: 7-Carboxy-7-carbaguanine <=> 7-Cyano-7-carbaguanine. 2 ATP + Ammonia + 7-Carboxy-7-carbaguanine <=> 2 AMP + 2 Diphosphate + 7-Cyano-7-carbaguanine (R09978, EC 6.3.4.20). Catalysed by 7-cyano-7-deazaguanine synthase: Terro_3961.
Step 8: 7-Cyano-7-carbaguanine <=> 7-Aminomethyl-7-carbaguanine. 7-Aminomethyl-7-carbaguanine + 2 NADP+ <=> 7-Cyano-7-carbaguanine + 2 NADPH + 2 H+ (R07605, EC 1.7.1.13). Catalysed by 7-cyano-7-deazaguanine reductase: Terro_1087.

Shikimate pathway, phosphoenolpyruvate + erythrose-4P => chorismate (module M00022, complete in this genome):
Step 1: Phosphoenolpyruvate + D-Erythrose 4-phosphate <=> 2-Dehydro-3-deoxy-D-arabino-heptonate 7-phosphate. Phosphoenolpyruvate + D-Erythrose 4-phosphate + H2O <=> 2-Dehydro-3-deoxy-D-arabino-heptonate 7-phosphate + Orthophosphate (R01826, EC 2.5.1.54). Catalysed by 3-deoxy-7-phosphoheptulonate synthase: Terro_0645.
Step 2: 2-Dehydro-3-deoxy-D-arabino-heptonate 7-phosphate <=> 3-Dehydroquinate. 2-Dehydro-3-deoxy-D-arabino-heptonate 7-phosphate <=> 3-Dehydroquinate + Orthophosphate (R03083, EC 4.2.3.4). Catalysed by 3-dehydroquinate synthase: Terro_0769, Terro_1630.
Step 3: 3-Dehydroquinate <=> 3-Dehydroshikimate. 3-Dehydroquinate <=> 3-Dehydroshikimate + H2O (R03084, EC 4.2.1.10). Catalysed by 3-dehydroquinate dehydratase / shikimate dehydrogenase: Terro_1054.
Step 4: 3-Dehydroshikimate <=> Shikimate. Shikimate + NADP+ <=> 3-Dehydroshikimate + NADPH + H+ (R02413, EC 1.1.1.25). Catalysed by 3-dehydroquinate dehydratase / shikimate dehydrogenase: Terro_1054.
Step 5: Shikimate <=> Shikimate 3-phosphate. ATP + Shikimate <=> ADP + Shikimate 3-phosphate (R02412, EC 2.7.1.71). Catalysed by shikimate kinase: Terro_3243.
Step 6: Shikimate 3-phosphate <=> 5-O-(1-Carboxyvinyl)-3-phosphoshikimate. Phosphoenolpyruvate + Shikimate 3-phosphate <=> Orthophosphate + 5-O-(1-Carboxyvinyl)-3-phosphoshikimate (R03460, EC 2.5.1.19). Catalysed by 3-phosphoshikimate 1-carboxyvinyltransferase: Terro_1890.
Step 7: 5-O-(1-Carboxyvinyl)-3-phosphoshikimate <=> Chorismate. 5-O-(1-Carboxyvinyl)-3-phosphoshikimate <=> Chorismate + Orthophosphate (R01714, EC 4.2.3.5). Catalysed by chorismate synthase: Terro_0760.

Citrate cycle, first carbon oxidation, oxaloacetate => 2-oxoglutarate (module M00010, complete in this genome):
Step 1: Oxaloacetate + Acetyl-CoA <=> Citrate. Citrate + CoA <=> Acetyl-CoA + H2O + Oxaloacetate (R00351, EC 2.3.3.1, 2.3.3.5). Catalysed by citrate synthase: Terro_0975, Terro_3552.
Step 2: Citrate <=> Isocitrate. Citrate <=> cis-Aconitate + H2O (R01325, EC 4.2.1.3). Catalysed by aconitate hydratase: Terro_4094. Then: Isocitrate <=> cis-Aconitate + H2O (R01900, EC 4.2.1.3). Catalysed by aconitate hydratase: Terro_4094. Alternatively: Citrate <=> Isocitrate (R01324, EC 4.2.1.3). Catalysed by aconitate hydratase: Terro_4094.
Step 3: Isocitrate <=> 2-Oxoglutarate. Isocitrate + NADP+ <=> Oxalosuccinate + NADPH + H+ (R01899, EC 1.1.1.42). Catalysed by isocitrate dehydrogenase: Terro_0475. Then: Oxalosuccinate <=> 2-Oxoglutarate + CO2 (R00268, EC 1.1.1.42). Catalysed by isocitrate dehydrogenase: Terro_0475. Alternatively: Isocitrate + NADP+ <=> 2-Oxoglutarate + CO2 + NADPH + H+ (R00267, EC 1.1.1.42). Catalysed by isocitrate dehydrogenase: Terro_0475.

UDP-MurNAc biosynthesis, Fru-6P => UDP-MurNAc (module M00995, complete in this genome):
Step 1: D-Fructose 6-phosphate <=> D-Glucosamine 6-phosphate. L-Glutamine + D-Fructose 6-phosphate <=> L-Glutamate + D-Glucosamine 6-phosphate (R00768, EC 2.6.1.16). Catalysed by glutamine---fructose-6-phosphate transaminase (isomerizing): Terro_1236, Terro_2857, Terro_4045.
Step 2: D-Glucosamine 6-phosphate <=> alpha-D-Glucosamine 1-phosphate. alpha-D-Glucosamine 1-phosphate <=> D-Glucosamine 6-phosphate (R02060, EC 5.4.2.10). Catalysed by phosphoglucosamine mutase: Terro_0250.
Step 3: alpha-D-Glucosamine 1-phosphate <=> N-Acetyl-alpha-D-glucosamine 1-phosphate. Acetyl-CoA + alpha-D-Glucosamine 1-phosphate <=> CoA + N-Acetyl-alpha-D-glucosamine 1-phosphate (R05332, EC 2.3.1.157). Catalysed by bifunctional UDP-N-acetylglucosamine pyrophosphorylase / glucosamine-1-phosphate N-acetyltransferase: Terro_1383.
Step 4: N-Acetyl-alpha-D-glucosamine 1-phosphate <=> UDP-N-acetyl-alpha-D-glucosamine. UTP + N-Acetyl-alpha-D-glucosamine 1-phosphate <=> Diphosphate + UDP-N-acetyl-alpha-D-glucosamine (R00416, EC 2.7.7.23). Catalysed by bifunctional UDP-N-acetylglucosamine pyrophosphorylase / glucosamine-1-phosphate N-acetyltransferase: Terro_1383.
Step 5: UDP-N-acetyl-alpha-D-glucosamine <=> UDP-N-acetyl-3-(1-carboxyvinyl)-D-glucosamine. Phosphoenolpyruvate + UDP-N-acetyl-alpha-D-glucosamine <=> UDP-N-acetyl-3-(1-carboxyvinyl)-D-glucosamine + Orthophosphate (R00660, EC 2.5.1.7). Catalysed by UDP-N-acetylglucosamine 1-carboxyvinyltransferase: Terro_1392.
Step 6: UDP-N-acetyl-3-(1-carboxyvinyl)-D-glucosamine <=> UDP-N-acetylmuramate. UDP-N-acetylmuramate + NAD+ <=> UDP-N-acetyl-3-(1-carboxyvinyl)-D-glucosamine + NADH + H+ (R03191, EC 1.3.1.98). Catalysed by UDP-N-acetylmuramate dehydrogenase: Terro_3219. Alternatively: UDP-N-acetylmuramate + NADP+ <=> UDP-N-acetyl-3-(1-carboxyvinyl)-D-glucosamine + NADPH + H+ (R03192, EC 1.3.1.98). Catalysed by UDP-N-acetylmuramate dehydrogenase: Terro_3219.

Ornithine biosynthesis, glutamate => ornithine (module M00028, complete in this genome):
Step 1: L-Glutamate <=> N-Acetyl-L-glutamate. Acetyl-CoA + L-Glutamate <=> CoA + N-Acetyl-L-glutamate (R00259, EC 2.3.1.1). Catalysed by amino-acid N-acetyltransferase: Terro_1706; glutamate N-acetyltransferase / amino-acid N-acetyltransferase: Terro_1463.
Step 2: N-Acetyl-L-glutamate <=> N-Acetyl-L-glutamate 5-phosphate. ATP + N-Acetyl-L-glutamate <=> ADP + N-Acetyl-L-glutamate 5-phosphate (R02649, EC 2.7.2.8). Catalysed by acetylglutamate kinase: Terro_1711.
Step 3: N-Acetyl-L-glutamate 5-phosphate <=> N-Acetyl-L-glutamate 5-semialdehyde. N-Acetyl-L-glutamate 5-semialdehyde + Orthophosphate + NADP+ <=> N-Acetyl-L-glutamate 5-phosphate + NADPH + H+ (R03443, EC 1.2.1.38). Catalysed by N-acetyl-gamma-glutamyl-phosphate reductase: Terro_1712.
Step 4: N-Acetyl-L-glutamate 5-semialdehyde <=> N-Acetylornithine. N-Acetylornithine + 2-Oxoglutarate <=> N-Acetyl-L-glutamate 5-semialdehyde + L-Glutamate (R02283, EC 2.6.1.11). Catalysed by acetylornithine/N-succinyldiaminopimelate aminotransferase: Terro_1710.
Step 5: N-Acetylornithine <=> L-Ornithine. N-Acetylornithine + H2O <=> Acetate + L-Ornithine (R00669, EC 3.5.1.16). Catalysed by acetylornithine deacetylase: Terro_1965, Terro_2331. Alternatively: N-Acetylornithine + L-Glutamate <=> L-Ornithine + N-Acetyl-L-glutamate (R02282, EC 2.3.1.35). Catalysed by glutamate N-acetyltransferase / amino-acid N-acetyltransferase: Terro_1463.

Pyrimidine degradation, uracil => beta-alanine, thymine => 3-aminoisobutanoate (module M00046, complete in this genome):
Step 1: Uracil <=> 5,6-Dihydrouracil. 5,6-Dihydrouracil + NAD+ <=> Uracil + NADH + H+ (R00977, EC 1.3.1.1). Catalysed by dihydropyrimidine dehydrogenase (NAD+) subunit PreT: Terro_4344; dihydropyrimidine dehydrogenase (NAD+) subunit PreA: Terro_4343.
Step 2: 5,6-Dihydrouracil <=> 3-Ureidopropionate. 5,6-Dihydrouracil + H2O <=> 3-Ureidopropionate (R02269, EC 3.5.2.2). Catalysed by dihydropyrimidinase: Terro_4342.
Step 3: 3-Ureidopropionate <=> beta-Alanine. 3-Ureidopropionate + H2O <=> beta-Alanine + CO2 + Ammonia (R00905, EC 3.5.1.6). Catalysed by beta-ureidopropionase / N-carbamoyl-L-amino-acid hydrolase: Terro_4345.
